GCA_002925905.1 (dienerlab/2026_strain_course): N-acetylneuraminate and N-acetylmannosamine degradation II
Organism: an organism or community that the file does not name
3 reactions and 1 gene.

- Neu5Ac ⇌ Pyruvate + N-Acetyl-D-mannosamine in the cytosol. N-Acetylneuraminate pyruvate-lyase (N-acetyl-D-mannosamine-forming) (EC 4.1.3.3), encoded by PRDB01000001_1_801.
- 5-acetamido-3,5-dideoxy-D-glycero-alpha-D-galacto-non-2-ulopyranosonate ⇌ Pyruvate + N-Acetyl-D-mannosamine in the cytosol. N-Acetylneuraminate pyruvate-lyase (N-acetyl-D-mannosamine-forming) (EC 4.1.3.3), encoded by PRDB01000001_1_801.
- 5-acetamido-3,5-dideoxy-D-glycero-beta-D-galacto-non-2-ulopyranosonate ⇌ Pyruvate + N-Acetyl-D-mannosamine in the cytosol. N-Acetylneuraminate pyruvate-lyase (N-acetyl-D-mannosamine-forming) (EC 4.1.3.3), encoded by PRDB01000001_1_801.